Cardiolipin Biosynthesis CL(a-13:0/18:0/24:0/i-24:0) (SMP0696952)

Organism: Rattus norvegicus
Category: Metabolite Pathway / Metabolic
Propagated by homology from SMP0239655

Summary:
Cardiolipin (CL) is an important component of the inner mitochondrial membrane where it constitutes about 20% of the total lipid composition. It is essential for the optimal function of numerous enzymes that are involved in mitochondrial energy metabolism (Wikipedia). Cardiolipin biosynthesis occurs mainly in the mitochondria, but there also exists an alternative synthesis route for CDP-diacylglycerol that takes place in the endoplasmic reticulum. This second route may supplement this pathway. All membrane-localized enzymes are coloured dark green in the image. First, dihydroxyacetone phosphate (or glycerone phosphate) from glycolysis is used by the cytosolic enzyme glycerol-3-phosphate dehydrogenase [NAD(+)] to synthesize sn-glycerol 3-phosphate. Second, the mitochondrial outer membrane enzyme glycerol-3-phosphate acyltransferase esterifies an acyl-group to the sn-1 position of sn-glycerol 3-phosphate to form 1-acyl-sn-glycerol 3-phosphate (lysophosphatidic acid or LPA). Third, the enzyme 1-acyl-sn-glycerol-3-phosphate acyltransferase converts LPA into phosphatidic acid (PA or 1,2-diacyl-sn-glycerol 3-phosphate) by esterifying an acyl-group to the sn-2 position of the glycerol backbone. PA is then transferred to the inner mitochondrial membrane to continue cardiolipin synthesis. Fourth, magnesium-dependent phosphatidate cytidylyltransferase catalyzes the conversion of PA into CDP-diacylglycerol. Fifth, CDP-diacylglycerol--glycerol-3-phosphate 3-phosphatidyltransferase synthesizes phosphatidylglycerophosphate (PGP). Sixth, phosphatidylglycerophosphatase and protein-tyrosine phosphatase dephosphorylates PGP to form phosphatidylglycerol (PG). Last, cardiolipin synthase catalyzes the synthesis of cardiolipin by transferring a phosphatidyl group from a second CDP-diacylglycerol to PG. It requires a divalent metal cation cofactor.

References:
PMID 15057822, PMID 22673903, PMID 15489334, PMID 15632090